E. coli pgi21h (JBEI/jqmm): Purine and Pyrimidine Biosynthesis
Organism: Escherichia coli str. K-12 substr. MG1655
24 reactions and 22 genes.

1. Phosphoribosylaminoimidazole carboxylase (mutase rxn), EC 5.4.99.18
   5 amino 1 5 phospho D ribosyl imidazole 4 carboxylate <-> 5 phosphoribosyl 5 carboxyaminoimidazole  (cytosol)
   Genes: purE

2. Aspartate carbamoyltransferase, EC 2.1.3.2
   L Aspartate + Carbamoyl phosphate -> N Carbamoyl L aspartate + H + Phosphate  (cytosol)
   Genes: pyrI and pyrB

3. Dihydroorotase, EC 3.5.2.3
   S Dihydroorotate + H2O <-> N Carbamoyl L aspartate + H  (cytosol)
   Genes: pyrC

4. CTP synthase (glutamine), EC 6.3.4.2
   ATP + L Glutamine + H2O + UTP -> ADP + CTP + L Glutamate + 2 H + Phosphate  (cytosol)
   Genes: pyrG

5. Dihydoorotic acid dehydrogenase (quinone8)
   S Dihydroorotate + Ubiquinone 8 -> Orotate + Ubiquinol 8  (cytosol)
   Genes: pyrD

6. Orotate phosphoribosyltransferase, EC 2.4.2.10
   Orotidine 5 phosphate + Diphosphate <-> Orotate + 5 Phospho alpha D ribose 1 diphosphate  (cytosol)
   Genes: pyrE

7. Glutamine phosphoribosyldiphosphate amidotransferase, EC 2.4.2.14
   L Glutamine + H2O + 5 Phospho alpha D ribose 1 diphosphate -> L Glutamate + Diphosphate + 5 Phospho beta D ribosylamine  (cytosol)
   Genes: purF

8. Phosphoribosylglycinamide synthase, EC 6.3.4.13
   ATP + Glycine + 5 Phospho beta D ribosylamine <-> ADP + N1 5 Phospho D ribosyl glycinamide + H + Phosphate  (cytosol)
   Genes: purD

9. Phosphoribosylglycinamide formyltransferase, EC 2.1.2.2
   10 Formyltetrahydrofolate + N1 5 Phospho D ribosyl glycinamide <-> N2 Formyl N1 5 phospho D ribosyl glycinamide + H + 5 6 7 8 Tetrahydrofolate  (cytosol)
   Genes: purN

10. Phosphoribosylformylglycinamidine synthase, EC 6.3.5.3
   ATP + N2 Formyl N1 5 phospho D ribosyl glycinamide + L Glutamine + H2O -> ADP + 2 Formamido N1 5 phospho D ribosyl acetamidine + L Glutamate + H + Phosphate  (cytosol)
   Genes: purL

11. Phosphoribosylaminoimidazole synthase, EC 6.3.3.1
   ATP + 2 Formamido N1 5 phospho D ribosyl acetamidine -> ADP + 5 amino 1 5 phospho D ribosyl imidazole + 2 H + Phosphate  (cytosol)
   Genes: purM

12. Phosphoribosylaminoimidazole carboxylase, EC 6.3.4.18
   5 amino 1 5 phospho D ribosyl imidazole + ATP + Bicarbonate -> 5 phosphoribosyl 5 carboxyaminoimidazole + ADP + H + Phosphate  (cytosol)
   Genes: purK

13. Phosphoribosylaminoimidazolecarboxamide formyltransferase, EC 2.1.2.3
   10 Formyltetrahydrofolate + 5 Amino 1 5 Phospho D ribosyl imidazole 4 carboxamide <-> 5 Formamido 1 5 phospho D ribosyl imidazole 4 carboxamide + 5 6 7 8 Tetrahydrofolate  (cytosol)
   Genes: purH

14. IMP cyclohydrolase, EC 2.1.2.3, 3.5.4.10
   H2O + IMP <-> 5 Formamido 1 5 phospho D ribosyl imidazole 4 carboxamide  (cytosol)
   Genes: purH

15. GAR transformylase-T, EC 2.1.2, 2.1.2.-
   ATP + Formate + N1 5 Phospho D ribosyl glycinamide -> ADP + N2 Formyl N1 5 phospho D ribosyl glycinamide + H + Phosphate  (cytosol)
   Genes: purT

16. Dihydroorotic acid (menaquinone-8)
   S Dihydroorotate + Menaquinone 8 -> Menaquinol 8 + Orotate  (cytosol)
   Genes: pyrD

17. Orotidine-5'-phosphate decarboxylase, EC 4.1.1.23
   H + Orotidine 5 phosphate -> CO2 + UMP  (cytosol)
   Genes: pyrF

18. PRASCS
   5 amino 1 5 phospho D ribosyl imidazole 4 carboxylate + L Aspartate + ATP <-> S 2 5 Amino 1 5 phospho D ribosyl imidazole 4 carboxamidosuccinate + ADP + H + Phosphate  (cytosol)
   Genes: purC

19. Adenylosuccinate lyase, EC 4.3.2.2
   S 2 5 Amino 1 5 phospho D ribosyl imidazole 4 carboxamidosuccinate <-> 5 Amino 1 5 Phospho D ribosyl imidazole 4 carboxamide + Fumarate  (cytosol)
   Genes: purB

20. Adenylsuccinate lyase, EC 4.3.2.2
   N6 1 2 Dicarboxyethyl AMP <-> AMP + Fumarate  (cytosol)
   Genes: purB

21. Adenylosuccinate synthase, EC 6.3.4.4
   L Aspartate + GTP + IMP -> N6 1 2 Dicarboxyethyl AMP + GDP + 2 H + Phosphate  (cytosol)
   Genes: purA

22. GMP reductase, EC 1.7.1.7
   GMP + 2 H + Nicotinamide adenine dinucleotide phosphate reduced -> IMP + Nicotinamide adenine dinucleotide phosphate + Ammonium  (cytosol)
   Genes: guaC

23. IMP dehydrogenase, EC 1.1.1.205
   H2O + IMP + Nicotinamide adenine dinucleotide -> H + Nicotinamide adenine dinucleotide reduced + Xanthosine 5 phosphate  (cytosol)
   Genes: guaB

24. GMP synthase, EC 6.3.5.2
   ATP + L Glutamine + H2O + Xanthosine 5 phosphate -> AMP + L Glutamate + GMP + 2 H + Diphosphate  (cytosol)
   Genes: guaA

Genes: purB, purA, purH, purK, purE, pyrI, pyrB, pyrG, pyrD, pyrC, purN, purT, purF, guaC, guaA, guaB, pyrF, pyrE, purD, purM, purC, purL